1496.6009.PATRIC.KEGGprot.bhi (csbl/cdifficile_diet_interactions): Propanoate metabolism
Organism: an organism or community that the file does not name
8 reactions and 13 genes.
The model file names no subsystems; reactions are grouped by the subsystem or pathway that their identifiers have in BiGG, VMH, KEGG or MetaCyc, so a group may be only a fragment of its pathway.
The model names genes by KEGG entries, such as meg:DKB62_04100. These are probably homologs, not this organism's own genes.

1. Lactoyl-CoA hydro-lyase, EC 4.2.1.54
   Lactoyl-CoA <=> Acrylyl-CoA + H2O  (cytosol)
   Genes: meg:DKB62_04100 or cno:NT01CX_2368 or dmi:Desmer_1800

2. ATP:propanoate phosphotransferase, EC 2.7.2.1, 2.7.2.15
   Propionate + ATP <=> Propionyl phosphate + ADP  (cytosol)
   Genes: cdf:CD630_11750

3. PTAALT-RXN, EC 2.3.1.-, 2.3.1.222, 2.3.1.8
   Propionyl-CoA + Phosphate <=> CoA + Propionyl phosphate  (cytosol)
   Genes: cdc:CD196_2524 or rtg:NCTC13098_06494 or pdc:CDIF630_02124

4. Glycerone-Phosphate Phosphate-Lyase (Methylglyoxal-Forming), EC 4.2.3.3
   Glycerone-phosphate => 2-Oxopropanal + Phosphate  (cytosol)
   Genes: cdf:CD630_11530

5. 2-Hydroxybutyrate:NAD+ oxidoreductase, EC 1.1.1.27
   2-Hydroxybutyrate + NAD <=> NADH + H+ + 2-Oxobutyrate  (cytosol)
   Genes: cdf:CD630_21640

6. Propanoate:CoA ligase (ADP-forming), EC 6.2.1.13
   Propionate + ATP + CoA <=> ADP + Phosphate + Propionyl-CoA  (cytosol)
   Genes: tgg:A3K92_07265

7. Propane-1,3-diol:NAD+ 1-oxidoreductase, EC 1.1.1.1, 1.1.1.202
   Propanal + NADH + H+ <=> Optal + NAD  (cytosol)
   Genes: pdc:CDIF630_02111

8. Acetoacetyl-CoA:acetate CoA-transferase, EC 2.8.3.-, 2.8.3.8
   Acetate + Acetoacetyl-CoA <=> Acetyl-CoA + Acetoacetate  (cytosol)
   Genes: cdf:CD630_26780 or cdc:CD196_2518